A KEGG organism pathway
Organism: Sinorhizobium meliloti BL225C (Prokaryotes > Bacteria > Alphaproteobacteria > Sinorhizobium)
The steps and any description are KEGG's general ones. This genome's genes are matched to them by orthology.
Only part of this genome's gene assignments is listed here.

Reaction sequence 1:
1. UMP <=> UDP. ATP + UMP <=> ADP + UDP (R00158, EC 2.7.4.22). Catalysed by uridylate kinase: SinmeB_1128.
2. UDP <=> UTP. ATP + UDP <=> ADP + UTP (R00156, EC 2.7.4.6). Catalysed by nucleoside-diphosphate kinase: SinmeB_0790.
3. UTP => CTP. ATP + UTP + Ammonia <=> ADP + Orthophosphate + CTP (R00571, EC 6.3.4.2). Catalysed by CTP synthase: SinmeB_1070. Alternatively: ATP + UTP + L-Glutamine + H2O <=> ADP + Orthophosphate + CTP + L-Glutamate (R00573, EC 6.3.4.2). Catalysed by CTP synthase: SinmeB_1070.
4. CTP <=> CDP. ATP + CDP <=> ADP + CTP (R00570, EC 2.7.4.6). Catalysed by nucleoside-diphosphate kinase: SinmeB_0790.

Reaction sequence 2 (genes listed for only part of it):
1. IMP => N6-(1,2-Dicarboxyethyl)-AMP. Reaction R01135.
2. N6-(1,2-Dicarboxyethyl)-AMP => AMP. N6-(1,2-Dicarboxyethyl)-AMP <=> Fumarate + AMP (R01083, EC 4.3.2.2). Catalysed by adenylosuccinate lyase: SinmeB_1508.
3. AMP => ADP. ATP + AMP <=> 2 ADP (R00127, EC 2.7.4.3). Catalysed by adenylate kinase: SinmeB_1005.
4. ADP => ATP. ATP + NDP <=> ADP + Nucleoside triphosphate (R00331, EC 2.7.4.6). Catalysed by nucleoside-diphosphate kinase: SinmeB_0790.

Reaction sequence 3 (genes listed for only part of it):
1. Pantothenate => D-4'-Phosphopantothenate. Reaction R03018.
2. D-4'-Phosphopantothenate => (R)-4'-Phosphopantothenoyl-L-cysteine. CTP + D-4'-Phosphopantothenate + L-Cysteine <=> CMP + Diphosphate + (R)-4'-Phosphopantothenoyl-L-cysteine (R04231, EC 6.3.2.5). Catalysed by phosphopantothenoylcysteine decarboxylase / phosphopantothenate---cysteine ligase: SinmeB_3465.
3. (R)-4'-Phosphopantothenoyl-L-cysteine => Pantetheine 4'-phosphate. (R)-4'-Phosphopantothenoyl-L-cysteine <=> Pantetheine 4'-phosphate + CO2 (R03269, EC 4.1.1.36). Catalysed by phosphopantothenoylcysteine decarboxylase / phosphopantothenate---cysteine ligase: SinmeB_3465.
4. Pantetheine 4'-phosphate => Dephospho-CoA. ATP + Pantetheine 4'-phosphate <=> Diphosphate + Dephospho-CoA (R03035, EC 2.7.7.3). Catalysed by pantetheine-phosphate adenylyltransferase: SinmeB_1253.
5. Dephospho-CoA => CoA. Reaction R00130.

Reaction sequence 4:
1. L-Glutamine => Carbamoyl phosphate. 2 ATP + L-Glutamine + HCO3- + H2O <=> 2 ADP + Orthophosphate + L-Glutamate + Carbamoyl phosphate (R00575, EC 6.3.5.5). Catalysed by carbamoyl-phosphate synthase large subunit: SinmeB_1244, SinmeB_3928; carbamoyl-phosphate synthase small subunit: SinmeB_2148.
2. Carbamoyl phosphate => N-Carbamoyl-L-aspartate. Carbamoyl phosphate + L-Aspartate <=> Orthophosphate + N-Carbamoyl-L-aspartate (R01397, EC 2.1.3.2). Catalysed by aspartate carbamoyltransferase catalytic subunit: SinmeB_0931.
3. N-Carbamoyl-L-aspartate => (S)-Dihydroorotate. (S)-Dihydroorotate + H2O <=> N-Carbamoyl-L-aspartate (R01993, EC 3.5.2.3). Catalysed by dihydroorotase: SinmeB_0115, SinmeB_0930.
4. (S)-Dihydroorotate => Orotate. (S)-Dihydroorotate + Quinone <=> Orotate + Hydroquinone (R01868, EC 1.3.5.2). Catalysed by dihydroorotate dehydrogenase: SinmeB_0168.
5. Orotate + 5-Phospho-alpha-D-ribose 1-diphosphate => Orotidine 5'-phosphate. Orotidine 5'-phosphate + Diphosphate <=> Orotate + 5-Phospho-alpha-D-ribose 1-diphosphate (R01870, EC 2.4.2.10). Catalysed by orotate phosphoribosyltransferase: SinmeB_0116.
6. Orotidine 5'-phosphate => UMP. Orotidine 5'-phosphate <=> UMP + CO2 (R00965, EC 4.1.1.23). Catalysed by orotidine-5'-phosphate decarboxylase: SinmeB_3438.

Reaction sequence 5 (genes listed for only part of it):
1. Malonyl-[acyl-carrier protein] => Malonyl-[acp] methyl ester. Reaction R09543.
2. Malonyl-[acp] methyl ester => 3-Ketoglutaryl-[acp] methyl ester. Malonyl-[acp] methyl ester + Malonyl-[acyl-carrier protein] <=> 3-Ketoglutaryl-[acp] methyl ester + CO2 + Acyl-carrier protein (R10115, EC 2.3.1.179). Catalysed by 3-oxoacyl-[acyl-carrier-protein] synthase II: SinmeB_1751.
3. 3-Ketoglutaryl-[acp] methyl ester => 3-Hydroxyglutaryl-[acp] methyl ester. 3-Ketoglutaryl-[acp] methyl ester + NADPH + H+ <=> 3-Hydroxyglutaryl-[acp] methyl ester + NADP+ (R10116, EC 1.1.1.100). Catalysed by 3-oxoacyl-[acyl-carrier protein] reductase: SinmeB_3709, SinmeB_5415.
4. 3-Hydroxyglutaryl-[acp] methyl ester => Enoylglutaryl-[acp] methyl ester. 3-Hydroxyglutaryl-[acp] methyl ester <=> Enoylglutaryl-[acp] methyl ester + H2O (R10117, EC 4.2.1.59). Catalysed by 3-hydroxyacyl-[acyl-carrier-protein] dehydratase: SinmeB_1753.
5. Enoylglutaryl-[acp] methyl ester => Glutaryl-[acp] methyl ester. Reaction R10118.
6. Glutaryl-[acp] methyl ester => 3-Ketopimeloyl-[acp] methyl ester. Glutaryl-[acp] methyl ester + Malonyl-[acyl-carrier protein] <=> 3-Ketopimeloyl-[acp] methyl ester + CO2 + Acyl-carrier protein (R10119, EC 2.3.1.179). Catalysed by 3-oxoacyl-[acyl-carrier-protein] synthase II: SinmeB_1751.
7. 3-Ketopimeloyl-[acp] methyl ester => 3-Hydroxypimeloyl-[acp] methyl ester. 3-Ketopimeloyl-[acp] methyl ester + NADPH + H+ <=> 3-Hydroxypimeloyl-[acp] methyl ester + NADP+ (R10120, EC 1.1.1.100). Catalysed by 3-oxoacyl-[acyl-carrier protein] reductase: SinmeB_3709, SinmeB_5415.
8. 3-Hydroxypimeloyl-[acp] methyl ester => Enoylpimeloyl-[acp] methyl ester. 3-Hydroxypimeloyl-[acp] methyl ester <=> Enoylpimeloyl-[acp] methyl ester + H2O (R10121, EC 4.2.1.59). Catalysed by 3-hydroxyacyl-[acyl-carrier-protein] dehydratase: SinmeB_1753.
9. Enoylpimeloyl-[acp] methyl ester => Pimeloyl-[acyl-carrier protein] methyl ester. Reaction R10122.
10. Pimeloyl-[acyl-carrier protein] methyl ester => Pimeloyl-[acyl-carrier protein]. Reaction R09725.

Further reactions:
Precorrin 5 => Precorrin 6X. Precorrin 6X + Acetate + S-Adenosyl-L-homocysteine <=> Precorrin 5 + S-Adenosyl-L-methionine + H2O (R05219, EC 2.1.1.152). Catalysed by precorrin-6A synthase: SinmeB_2754.
Hydrogenobyrinate a,c diamide => Cob(II)yrinate a,c diamide. Hydrogenobyrinate a,c diamide + Cobalt ion + ATP + H2O <=> Cob(II)yrinate a,c diamide + Orthophosphate + ADP + H+ (R05227, EC 6.6.1.2). Catalysed by cobaltochelatase CobN: SinmeB_1770; cobaltochelatase CobS: SinmeB_2504.
Uroporphyrinogen III => Coproporphyrinogen III. Uroporphyrinogen III <=> Coproporphyrinogen III + 4 CO2 (R03197, EC 4.1.1.37). Catalysed by uroporphyrinogen decarboxylase: SinmeB_3107.
Riboflavin => FMN. ATP + Riboflavin <=> ADP + FMN (R00549, EC 2.7.1.26). Catalysed by riboflavin kinase / FMN adenylyltransferase: SinmeB_0409.
FMN => FAD. ATP + FMN <=> Diphosphate + FAD (R00161, EC 2.7.7.2). Catalysed by riboflavin kinase / FMN adenylyltransferase: SinmeB_0409.
Aminoimidazole ribotide => 4-Amino-2-methyl-5-(phosphooxymethyl)pyrimidine. Aminoimidazole ribotide + S-Adenosyl-L-methionine <=> 4-Amino-2-methyl-5-(phosphooxymethyl)pyrimidine + 5'-Deoxyadenosine + L-Methionine + Formate + CO (R03472, EC 4.1.99.17). Catalysed by phosphomethylpyrimidine synthase: SinmeB_4707.
Demethylmenaquinol => Menaquinol. Demethylmenaquinol + S-Adenosyl-L-methionine <=> Menaquinol + S-Adenosyl-L-homocysteine (R09736, EC 2.1.1.163). Catalysed by demethylmenaquinone methyltransferase / 2-methoxy-6-polyprenyl-1,4-benzoquinol methylase: SinmeB_3471.
4-Hydroxybenzoate + all-trans-Polyprenyl diphosphate => 4-Hydroxy-3-polyprenylbenzoate. all-trans-Polyprenyl diphosphate + 4-Hydroxybenzoate <=> 4-Hydroxy-3-polyprenylbenzoate + Diphosphate (R05000, EC 2.5.1.39). Catalysed by 4-hydroxybenzoate polyprenyltransferase: SinmeB_0476.
2-Polyprenyl-6-methoxyphenol => 2-Methoxy-6-all-trans-polyprenyl-1,4-benzoquinol. 2-Polyprenyl-6-methoxyphenol + Oxygen <=> 2-Methoxy-6-all-trans-polyprenyl-1,4-benzoquinol + H2O (R12658, EC 1.14.13.-). Catalysed by 2-octaprenyl-6-methoxyphenol hydroxylase: SinmeB_2957.
2-Methoxy-6-all-trans-polyprenyl-1,4-benzoquinol => 5-Methoxy-2-methyl-3-(all-trans-polyprenyl)benzene-1,4-diol. S-Adenosyl-L-methionine + 2-Methoxy-6-all-trans-polyprenyl-1,4-benzoquinol <=> S-Adenosyl-L-homocysteine + 5-Methoxy-2-methyl-3-(all-trans-polyprenyl)benzene-1,4-diol (R09737, EC 2.1.1.201). Catalysed by demethylmenaquinone methyltransferase / 2-methoxy-6-polyprenyl-1,4-benzoquinol methylase: SinmeB_3471.
Adenosyl cobyrinate a,c diamide => Adenosyl cobyrinate hexaamide. Adenosyl cobyrinate a,c diamide + 4 L-Glutamine + 4 ATP + 4 H2O <=> Adenosyl cobyrinate hexaamide + 4 L-Glutamate + 4 Orthophosphate + 4 ADP (R05225, EC 6.3.5.10). Catalysed by adenosylcobyric acid synthase: SinmeB_1776.
Adenosyl cobyrinate hexaamide => Adenosyl cobinamide. ATP + Adenosyl cobyrinate hexaamide + (R)-1-Aminopropan-2-ol <=> ADP + Orthophosphate + Adenosyl cobinamide (R07302, EC 6.3.1.10). Catalysed by adenosylcobinamide-phosphate synthase: SinmeB_1755.
Adenosyl cobyrinate hexaamide => Adenosyl cobinamide phosphate. Adenosyl cobyrinate hexaamide + D-1-Aminopropan-2-ol O-phosphate + ATP <=> Adenosyl cobinamide phosphate + ADP + Orthophosphate (R06529, EC 6.3.1.10). Catalysed by adenosylcobinamide-phosphate synthase: SinmeB_1755.
Dimethylbenzimidazole => N1-(5-Phospho-alpha-D-ribosyl)-5,6-dimethylbenzimidazole. Nicotinate D-ribonucleotide + Dimethylbenzimidazole <=> Nicotinate + N1-(5-Phospho-alpha-D-ribosyl)-5,6-dimethylbenzimidazole + H+ (R04148, EC 2.4.2.21). Catalysed by nicotinate-nucleotide--dimethylbenzimidazole phosphoribosyltransferase: SinmeB_1633.
Glycine => 5-Aminolevulinate. Succinyl-CoA + Glycine <=> 5-Aminolevulinate + CoA + CO2 (R00830, EC 2.3.1.37). Catalysed by 5-aminolevulinate synthase: SinmeB_5086.
D-Glucose 1-phosphate => UDP-glucose. UTP + D-Glucose 1-phosphate <=> Diphosphate + UDP-glucose (R00289, EC 2.7.7.9). Catalysed by UTP--glucose-1-phosphate uridylyltransferase: SinmeB_2638, SinmeB_3586.
UDP-glucose => UDP-glucuronate. UDP-glucose + H2O + 2 NAD+ <=> UDP-glucuronate + 2 NADH + 2 H+ (R00286, EC 1.1.1.22). Catalysed by UDPglucose 6-dehydrogenase: SinmeB_0704.
L-Gulonate => L-Gulono-1,4-lactone. L-Gulono-1,4-lactone + H2O <=> L-Gulonate (R02933, EC 3.1.1.17). Catalysed by gluconolactonase: SinmeB_4227, SinmeB_5508.
2-Oxo-3-hydroxy-4-phosphobutanoate <=> O-Phospho-4-hydroxy-L-threonine. O-Phospho-4-hydroxy-L-threonine + 2-Oxoglutarate <=> 2-Oxo-3-hydroxy-4-phosphobutanoate + L-Glutamate (R05085, EC 2.6.1.52). Catalysed by phosphoserine aminotransferase: SinmeB_2562.
Pimeloyl-[acyl-carrier protein] => 8-Amino-7-oxononanoate. Pimeloyl-[acyl-carrier protein] + L-Alanine <=> 8-Amino-7-oxononanoate + Acyl-carrier protein + CO2 (R10124, EC 2.3.1.47). Catalysed by 8-amino-7-oxononanoate synthase: SinmeB_0196.
Pimeloyl-CoA => 8-Amino-7-oxononanoate. Pimeloyl-CoA + L-Alanine <=> 8-Amino-7-oxononanoate + CoA + CO2 (R03210, EC 2.3.1.47). Catalysed by 8-amino-7-oxononanoate synthase: SinmeB_0196.
L-Valine <=> 3-Methyl-2-oxobutanoic acid. L-Valine + 2-Oxoglutarate <=> 3-Methyl-2-oxobutanoic acid + L-Glutamate (R01214, EC 2.6.1.42). Catalysed by branched-chain amino acid aminotransferase: SinmeB_0585, SinmeB_3325.
(8S)-3',8-Cyclo-7,8-dihydroguanosine 5'-triphosphate => Precursor Z. (8S)-3',8-Cyclo-7,8-dihydroguanosine 5'-triphosphate + H2O <=> Precursor Z + Diphosphate (R11372, EC 4.6.1.17). Catalysed by cyclic pyranopterin monophosphate synthase: SinmeB_1408.
Precursor Z => Molybdopterin. Precursor Z + 2 Thiocarboxy-[sulfur-carrier protein] <=> Molybdopterin + 2 Sulfur-carrier protein (R09395, EC 2.8.1.12). Catalysed by molybdopterin synthase catalytic subunit: SinmeB_0794.
3-Aminopropanal => beta-Alanine. 3-Aminopropanal + NAD+ + H2O <=> beta-Alanine + NADH + H+ (R00904, EC 1.2.1.3). Catalysed by aldehyde dehydrogenase (NAD+): SinmeB_2333, SinmeB_3859, SinmeB_5059.
gamma-L-Glutamyl-L-cysteine => Glutathione. ATP + gamma-L-Glutamyl-L-cysteine + Glycine <=> ADP + Orthophosphate + Glutathione (R00497, EC 6.3.2.3). Catalysed by glutathione synthase: SinmeB_3444.
Heme => Heme O. Heme + H2O + trans,trans-Farnesyl diphosphate <=> Heme O + Diphosphate (R07411, EC 2.5.1.141). Catalysed by heme o synthase: SinmeB_0518.
7,8-Dihydroneopterin 3'-triphosphate => 6-Pyruvoyltetrahydropterin. 7,8-Dihydroneopterin 3'-triphosphate <=> 6-Pyruvoyltetrahydropterin + Triphosphate (R04286, EC 4.2.3.12). Catalysed by 6-pyruvoyltetrahydropterin/6-carboxytetrahydropterin synthase: SinmeB_3607.
UDP-glucuronate <=> UDP-D-galacturonate (R01385, EC 5.1.3.6). Catalysed by UDP-glucuronate 4-epimerase: SinmeB_0705.
Enzyme N6-(dihydrolipoyl)lysine <=> Enzyme N6-(lipoyl)lysine. Enzyme N6-(dihydrolipoyl)lysine + NAD+ <=> Enzyme N6-(lipoyl)lysine + NADH + H+ (R07618, EC 1.8.1.4). Catalysed by dihydrolipoyl dehydrogenase: SinmeB_1080, SinmeB_2765, SinmeB_2875.
Pyridoxal <=> Pyridoxal phosphate. ATP + Pyridoxal <=> ADP + Pyridoxal phosphate (R00174, EC 2.7.1.35). Catalysed by pyridoxine kinase: SinmeB_3085.
Pyridoxine <=> Pyridoxine phosphate. ATP + Pyridoxine <=> ADP + Pyridoxine phosphate (R01909, EC 2.7.1.35). Catalysed by pyridoxine kinase: SinmeB_3085.

The pathway described above: Biosynthesis of cofactors - Sinorhizobium meliloti BL225C
KEGG pathway smq01240
Class: Pathway map

Modules complete in this genome:
Adenine ribonucleotide biosynthesis, IMP => ADP,ATP (M00049)
Pyrimidine ribonucleotide biosynthesis, UMP => UDP/UTP,CDP/CTP (M00052)
Coenzyme A biosynthesis, pantothenate => CoA (M00120)
